AGORA2 Streptococcus agalactiae GB00206: Heme synthesis
Organism: Streptococcus agalactiae GB00206
7 reactions and 1 gene.

1. Ferrochelatase, Cytosol (FCLTc)
   Fe2+ + Protoporphyrin -> 2 H+ + Protoheme  (cytosol)

2. glutamate-1-semialdehyde aminotransferase (G1SAT), EC 5.4.3.8
   L-Glutamate 1-semialdehyde <-> 5-Amino-4-oxopentanoate  (cytosol)

3. Porphobilinogen Synthase (PPBNGS), EC 4.2.1.24
   2 5-Amino-4-oxopentanoate -> 2 H2O + H+ + Porphobilinogen  (cytosol)

4. Hydroxymethylbilane Synthase (HMBS), EC 2.5.1.61, 4.3.1.8
   H2O + 4 Porphobilinogen -> Hydroxymethylbilane + 4 Ammonium  (cytosol)

5. Uroporphyrinogen-Iii Synthase (UPP3S), EC 4.2.1.75
   Hydroxymethylbilane -> H2O + Uroporphyrinogen III  (cytosol)

6. Uroporphyrinogen Decarboxylase (Uroporphyrinogen Iii) (UPPDC1), EC 4.1.1.37
   4 H+ + Uroporphyrinogen III -> 4 CO2 + Coproporphyrinogen III  (cytosol)

7. Coproporphyrinogen Oxidase (O2 Required) (CPPPGO), EC 1.3.3.3
   Coproporphyrinogen III + 2 H+ + O2 -> 2 CO2 + 2 H2O + Protoporphyrinogen IX  (cytosol)
   Genes: SAG0316_RS115225